Caprolactam degradation in Serratia marcescens WW4
Subsystem of Path2Models BMID000000142269, a genome-scale metabolic model of Serratia marcescens WW4. It holds 3 reactions and 8 genes.
The model assigns no subsystems; reactions are grouped by the KEGG pathway of their KEGG reaction, so a group may be only a fragment of its pathway. Arrows are two-way because the pipeline did not curate directions.

1. (3S)-3-hydroxyacyl-CoA hydro-lyase (MNXR60329_i), EC 4.2.1.17
   H2O + 2,3-didehydroadipoyl-CoA <=> 3-hydroxyadipyl-CoA  (intracellular)
   Genes: SMWW4_v1c17750 or SMWW4_v1c30990 or SMWW4_v1c02630 or SMWW4_v1c34850

2. (S)-3-hydroxyacyl-CoA:NAD+ oxidoreductase (MNXR60328_i), EC 1.1.1.157, 1.1.1.35
   H(+) + NADH(2-) + 3-oxoadipyl-CoA(5-) <=> 3-hydroxyadipyl-CoA + NAD(+)  (intracellular)
   Genes: SMWW4_v1c05330 or SMWW4_v1c17790 or SMWW4_v1c31010 or SMWW4_v1c02630 or SMWW4_v1c34850

3. 6-oxohexanoate:NADP oxidoreductase (MNXR6968_i), EC 1.2.1.4, 1.2.1.63
   H2O + NADP(+) + 6-oxohexanoate <=> 2 H(+) + adipate(2-) + NADPH  (intracellular)
   Genes: SMWW4_v1c17850